AGORA2 Streptococcus mutans U2A: Arginine and proline metabolism
Organism: Streptococcus mutans U2A
21 reactions and 23 genes.

- N-acetyl-L-glutamate(2-) + ATP → N-acetyl-L-gamma-glutamyl phosphate(3-) + ADP in the cytosol. acetylglutamate kinase (EC 2.7.2.8), encoded by 857116.3.1664_19_1.peg.
- N(2)-acetyl-L-ornithine + 2-Oxoglutarate ⇌ 2-acetamido-5-oxopentanoate + L-glutamate in the cytosol. acetylornithine transaminase (EC 2.6.1.11), encoded by 857116.3.1663_7.peg.
- ATP + L-glutamate → ADP + L-Glutamate 5-phosphate in the cytosol. glutamate 5-kinase (EC 2.7.2.11), encoded by 857116.3.750.peg.
- L-Glutamate 5-phosphate + H+ + NADPH ⇌ L-Glutamate 5-semialdehyde + NADP+ + phosphate in the cytosol. Glutamate-5-semialdehyde dehydrogenase, reversible (EC 1.2.1.41), encoded by 857116.3.749.peg.
- S-Adenosyl-L-methionine + H+ → S-Adenosylmethioninamine + CO2 in the cytosol. Adenosylmethionine Decarboxylase (EC 4.1.1.50), no gene assigned.
- agmatinium(2+) + H2O → N-Carbamoylputrescine + Ammonium in the cytosol. Agmantine deiminase (EC 3.5.3.12), encoded by SMU86_RS03545 or aguA.
- 4-Guanidinobutanamide + H2O → 4-Guanidinobutanoate + Ammonium in the cytosol. amidase (EC 3.5.1.4), encoded by SMU86_RS06530.
- 4-Aminobutanoate + L-arginine ⇌ 4-Guanidinobutanoate + Ornithine in the cytosol. L-Arginine:glycine amidinotransferase, encoded by SMU86_RS05860.
- H2O + 2-Phenylacetamide → Ammonium + phenylacetate in the cytosol. amidase (EC 3.5.1.4), encoded by SMU86_RS06530.
- Acetamide + H2O → Acetate + Ammonium in the cytosol. amidase (EC 3.5.1.4), encoded by SMU86_RS06530.
- Acrylamide + H2O → acrylate + Ammonium in the cytosol. amidase (EC 3.5.1.4), encoded by SMU86_RS06530.
- ATP + CO2 + Ammonium ⇌ ADP + Carbamoyl phosphate + 2 H+ in the cytosol. Carbamate kinase (EC 2.7.2.2), encoded by SMU86_RS03540 or arcC.
- N(2)-acetyl-L-ornithine + Carbamoyl phosphate → N-Acetyl-L-citrulline + phosphate in the cytosol. N-acetylornithine carbamoyltransferase (EC 2.1.3.9), encoded by SMU86_RS03715 or WP_002299662.1.
- 2-Oxoglutarate + erythro-4-hydroxy-L-glutamate(1-) → 4-hydroxy-2-oxoglutarate(2-) + L-glutamate in the cytosol. L-Erythro-4-Hydroxyglutamate:2-Oxoglutarate Aminotransferase (EC 2.6.1.1), encoded by SMU86_RS05445 or WP_002299698.1 or SMU86_RS07325 or SMU86_RS03510.
- gamma-glutamyl-gamma-butyraldehyde + H2O + NADP+ ⇌ gamma-glutamyl-gamma aminobutyric acid + 2 H+ + NADPH in the cytosol. gamma-glutamyl-gamma aminobutyric acid dehydrogenase (EC 1.2.1.-), encoded by SMU86_RS03230 or WP_002299753.1.
- gamma-glutamyl-gamma-butyraldehyde + H2O + NAD+ ⇌ gamma-glutamyl-gamma aminobutyric acid + 2 H+ + NADH in the cytosol. Gamma-glutamyl-gamma aminobutyric acid dehydrogenase, NAD (EC 1.2.1.-), encoded by SMU86_RS03230 or WP_002299753.1.
- 5-Methylthioadenosine + H2O → 5-Methylthio-D-ribose + Adenine in the cytosol. methylthioadenosine nucleosidase (EC 3.2.2.16), encoded by SMU86_RS03000 and SMU86_RS03000.
- NADP+ + L-proline ⇌ 1-Pyrroline-5-carboxylate + 2 H+ + NADPH in the cytosol. L-ProlineNADP+ 5-oxidoreductase (EC 1.5.1.2), encoded by SMU86_RS06365 or WP_002263447.1.
- NAD+ + L-proline → 1-Pyrroline-5-carboxylate + 2 H+ + NADH in the cytosol. L-ProlineNAD+ 5-Oxidoreductase (EC 1.5.1.2, 1.5.99.8), encoded by SMU86_RS06365 or WP_002263447.1.
- Putrescine + Spermidine ⇌ trimethylenediaminium + Homospermidine in the cytosol. Spermidine:putrescine 4-aminobutyltransferase, encoded by WP_002265957.1 or SMU86_RS09325.
- 2 Putrescine ⇌ Homospermidine + Ammonium in the cytosol. Putrescine:putrescine 4-aminobutyltransferase (ammonia-forming), encoded by SMU86_RS09325 or WP_002265957.1.

Genes: 857116.3.1664_19_1.peg, SMU86_RS03715, WP_002299662.1, 857116.3.1663_7.peg, SMU86_RS03545, aguA, SMU86_RS06530, SMU86_RS05860, SMU86_RS03540, arcC, SMU86_RS05445, WP_002299698.1, SMU86_RS07325, SMU86_RS03510, 857116.3.749.peg, SMU86_RS03230, WP_002299753.1, 857116.3.750.peg, SMU86_RS03000, SMU86_RS06365, WP_002263447.1, WP_002265957.1, SMU86_RS09325